Generated by homology with MetaCyc database (JunGeng/Microbiota-D3): superpathway of pyrimidine deoxyribonucleotides de novo biosynthesis (E. coli)
Organism: Pyramidobacter piscolens W5455
4 reactions and 3 genes.

1. dUTP diphosphatase;dUTP pyrophosphohydrolase;deoxyuridine 5'-triphosphate nucleotidohydrolase;deoxyuridine triphosphatase, EC 3.6.1.23, 3.6.1.9
   dUTP + H2O => dUMP + diphosphate + H+  (system)
   Genes: dut [WP_009163751.1]

2. dTDP kinase, EC 2.7.4.6
   ATP + dTDP => ADP + dTTP  (system)
   Genes: WP_009165404.1

3. CDP reductase, EC 1.17.4.1
   CDP + Red-Thioredoxin => dCDP + Ox-Thioredoxin + H2O  (system)
   Genes: WP_009166171.1

4. dCDP kinase, EC 2.7.4.6
   ATP + dCDP => ADP + dCTP  (system)
   Genes: WP_009165404.1